Purine synthesis in Escherichia coli O157 H7 str EC536
Subsystem of AGORA2 Escherichia coli O157 H7 str EC536, a genome-scale metabolic model of Escherichia coli O157 H7 str EC536, version 2.01. It holds 13 reactions and 11 genes.

1. adenylsuccinate lyase, EC 4.3.2.2
   N6-(1,2-Dicarboxyethyl)-AMP <=> AMP + Fumarate  (cytosol)
   Genes: EC536_RS0102260

2. adenylosuccinate lyase, EC 4.3.2.2
   (S)-2-[5-Amino-1-(5-phospho-D-ribosyl)imidazole-4-carboxamido]succinate <=> 5-Amino-1-(5-Phospho-D-ribosyl)imidazole-4-carboxamide + Fumarate  (cytosol)
   Genes: EC536_RS0102260

3. Phosphoribosylaminoimidazolecarboxamide Formyltransferase, EC 2.1.2.3
   10-Formyltetrahydrofolate + 5-Amino-1-(5-Phospho-D-ribosyl)imidazole-4-carboxamide <=> 5-Formamido-1-(5-phospho-D-ribosyl)imidazole-4-carboxamide + 5,6,7,8-Tetrahydrofolate  (cytosol)
   Genes: 702436.3.4402_12.peg

4. IMP Cyclohydrolase, EC 2.1.2.3, 3.5.4.10
   H2O + IMP <=> 5-Formamido-1-(5-phospho-D-ribosyl)imidazole-4-carboxamide  (cytosol)
   Genes: 702436.3.4402_12.peg

5. Glutamine Phosphoribosyldiphosphate Amidotransferase, EC 2.4.2.14
   L-glutamine + H2O + 5-Phospho-alpha-D-ribose 1-diphosphate => L-glutamate + Diphosphate + 5-Phospho-beta-D-ribosylamine  (cytosol)
   Genes: 702436.3.3925.peg

6. phosphoribosylglycinamide synthetase, EC 6.3.4.13
   ATP + Glycine + 5-Phospho-beta-D-ribosylamine => ADP + N1-(5-Phospho-D-ribosyl)glycinamide + H+ + phosphate  (cytosol)
   Genes: 702436.3.4401.peg

7. phosphoribosylglycinamide formyltransferase, irreversible, EC 2.1.2.2
   10-Formyltetrahydrofolate + N1-(5-Phospho-D-ribosyl)glycinamide => N2-Formyl-N1-(5-phospho-D-ribosyl)glycinamide + H+ + 5,6,7,8-Tetrahydrofolate  (cytosol)
   Genes: 702436.3.4801_3.peg

8. Phosphoribosylformylglycinamidine Synthase, EC 6.3.5.3
   ATP + N2-Formyl-N1-(5-phospho-D-ribosyl)glycinamide + L-glutamine + H2O => ADP + 2-(Formamido)-N1-(5-phospho-D-ribosyl)acetamidine + L-glutamate + H+ + phosphate  (cytosol)
   Genes: 702436.3.4734_5_6.peg or 702436.3.4734_5_6.peg

9. phosphoribosylaminoimidazole synthase, EC 6.3.3.1
   ATP + 2-(Formamido)-N1-(5-phospho-D-ribosyl)acetamidine => ADP + 5-amino-1-(5-phospho-D-ribosyl)imidazole + 2 H+ + phosphate  (cytosol)
   Genes: 702436.3.4802_8.peg

10. Phosphoribosylaminoimidazole carboxylase, EC 4.1.1.21
   5-amino-1-(5-phospho-D-ribosyl)imidazole + ATP + Bicarbonate => 5-amino-1-(5-phospho-D-ribosyl)imidazole-4-carboxylate + ADP + H+ + phosphate  (cytosol)
   Genes: 702436.3.2867_15.peg

11. phosphoribosylaminoimidazolesuccinocarboxamide synthase, EC 6.3.2.6
   5-amino-1-(5-phospho-D-ribosyl)imidazole-4-carboxylate + L-aspartate + ATP => (S)-2-[5-Amino-1-(5-phospho-D-ribosyl)imidazole-4-carboxamido]succinate + ADP + H+ + phosphate  (cytosol)
   Genes: 702436.3.4826_10.peg

12. GAR transformylase-T, EC 2.1.2.-
   ATP + Formate + N1-(5-Phospho-D-ribosyl)glycinamide => ADP + N2-Formyl-N1-(5-phospho-D-ribosyl)glycinamide + H+ + phosphate  (cytosol)
   Genes: EC536_RS0122610

13. Insosine Kinase, EC 2.7.1.73
   ATP + Inosine => ADP + H+ + IMP  (cytosol)
   Genes: EC536_RS0117455